Oscillatoria-nigro-viridis (paromita98/RECONSTRUCTION-OF-GENOME-SCALE-METABOLIC-MODEL): UDP-N-acetylmuramoyl-pentapeptide biosynthesis II (lysine-containing)
Organism: an organism or community that the file does not name
10 reactions and 6 genes.

1. glutamate racemase, EC 5.1.1.3
   L-Glutamate ⇌ D-Glutamate  (cytosol)
   Genes: NC_019729_1_2825040_2825834
   KEGG R00260; MetaNetX MNXR100288

2. UDP-N-acetylmuramoyl-L-alanine:D-glutamate ligase(ADP-forming), EC 6.3.2.9
   ATP + D-Glutamate + UDP-N-acetylmuramoyl-L-alanine → Phosphate + H+ + ADP + UDP-N-acetylmuramoyl-L-alanyl-D-glutamate  (cytosol)
   Genes: NC_019729_1_4078062_4079351
   KEGG R02783; MetaNetX MNXR105038

3. UDP-N-acetylmuramoyl-L-alanyl-D-glutamate:L-lysine gamma-ligase (ADP-forming), EC 6.3.2.7
   ATP + L-Lysine + UDP-N-acetylmuramoyl-L-alanyl-D-glutamate → Phosphate + H+ + ADP + UDP-N-acetylmuramoyl-L-alanyl-D-glutamyl-L-lysine  (cytosol)

4. UDP-N-acetylmuramoyl-L-alanyl-D-glutamyl-L-lysine:alanyl-D-alanine ligase (ADP-forming), EC 6.3.2.10
   ATP + Ala-Ala + UDP-N-acetylmuramoyl-L-alanyl-D-glutamyl-L-lysine → Phosphate + H+ + ADP + UDP-N-acetylmuramoyl-L-alanyl-D-glutamyl-L-lysyl-D-alanyl-D-alanine  (cytosol)

5. Phosphoenolpyruvate:UDP-N-acetyl-D-glucosamine 1-carboxyvinyl-transferase, EC 2.5.1.7
   Phosphoenolpyruvate + UDP-N-acetylglucosamine → Phosphate + UDP-N-acetylglucosamine enolpyruvate  (cytosol)
   Genes: NC_019729_1_137125_138405
   KEGG R00660; MetaNetX MNXR105032

6. UDP-N-acetylmuramate:NADP+ oxidoreductase, EC 1.3.1.98, 1.1.1.158
   H+ + NADH + UDP-N-acetylglucosamine enolpyruvate → NAD + UDP-MurNAc  (cytosol)
   Genes: NC_019729_1_5848192_5847350
   MetaNetX MNXR108012

7. UDP-N-acetylmuramate:L-alanine ligase (ADP-forming), EC 6.3.2.8
   ATP + L-Alanine + UDP-MurNAc → Phosphate + H+ + ADP + UDP-N-acetylmuramoyl-L-alanine  (cytosol)
   Genes: NC_019729_1_5849974_5848493
   MetaNetX MNXR105039

8. UDP-N-acetylmuramate:NADP+ oxidoreductase, EC 1.3.1.98, 1.1.1.158
   H+ + NADPH + UDP-N-acetylglucosamine enolpyruvate → NADP + UDP-MurNAc  (cytosol)
   Genes: NC_019729_1_5848192_5847350
   MetaNetX MNXR105041

9. D-AlanineD-Alanine ligase (ADP-forming), EC 6.3.2.4
   ATP + 2 D-Alanine → Phosphate + H+ + ADP + Ala-Ala  (cytosol)
   Genes: NC_019729_1_1644160_1645224
   KEGG R01150; MetaNetX MNXR95678

10. UDP-N-acetylmuramoyl-L-alanyl-D-glutamyl-meso-2,6-diaminoheptanedioate:D-alanyl-D-alanine ligase(ADP-forming), EC 6.3.2.10
   ATP + Ala-Ala + UDP-N-acetylmuramoyl-L-alanyl-D-gamma-glutamyl-meso-2-6-diaminopimelate → Phosphate + H+ + ADP + UDP-N-acetylmuramoyl-L-alanyl-D-glutamyl-6-carboxy-L-lysyl-D-alanyl- D-alanine  (cytosol)
   KEGG R04617; MetaNetX MNXR109004

Genes: NC_019729_1_2825040_2825834, NC_019729_1_137125_138405, NC_019729_1_1644160_1645224, NC_019729_1_4078062_4079351, NC_019729_1_5848192_5847350, NC_019729_1_5849974_5848493